KBase model GCF_000012905.2: Pyruvate metabolism
Organism: Cereibacter sphaeroides 2.4.1
9 reactions and 10 genes.
The model file names no subsystems; reactions are grouped by the subsystem or pathway that their identifiers have in BiGG, VMH, KEGG or MetaCyc, so a group may be only a fragment of its pathway.

reaction | equation | compartment | EC | gene rule | PMID
rxn01053_c0: (S)-lactaldehyde:NAD+ oxidoreductase | H2O + NAD + L-Lactaldehyde <-> NADH + 2 H+ + L-Lactate | cytosol | 1.2.1.-, 1.2.1.21, 1.2.1.22 | RSP_1292 | -
rxn00145_c0: (S)-Lactate:ferricytochrome-c 2-oxidoreductase | 2 Cytochrome c3+ + L-Lactate <-> Pyruvate + 2 H+ + 2 Cytochrome c2+ | cytosol | 1.1.2.3 | RSP_0829 | -
rxn00146_c0: (R)-Lactate:ferricytochrome-c 2-oxidoreductase | 2 Cytochrome c3+ + D-Lactate <-> Pyruvate + 2 H+ + 2 Cytochrome c2+ | cytosol | 1.1.2.4 | RSP_0407 | -
rxn00500_c0: (R)-Lactate:NAD+ oxidoreductase | NAD + D-Lactate <-> NADH + Pyruvate + H+ | cytosol | 1.1.1.28 | RSP_0407 | -
rxn00151_c0: ATP:pyruvate,phosphate phosphotransferase | ATP + Phosphate + Pyruvate <-> PPi + AMP + Phosphoenolpyruvate + 2 H+ | cytosol | 2.7.9.1 | RSP_1859 | -
rxn01274_c0: (R)-S-Lactoylglutathione hydrolase | H2O + (R)-S-Lactoylglutathione -> GSH + H+ + D-Lactate | cytosol | 3.1.2.6 | RSP_2294 | -
rxn01834_c0: (R)-S-Lactoylglutathione methylglyoxal-lyase (isomerizing) | (R)-S-Lactoylglutathione <-> GSH + 2-Oxopropanal | cytosol | 4.4.1.5 | RSP_0392 and RSP_3237 | -
rxn00330_c0: acetyl-CoA:glyoxylate C-acetyltransferase (thioester-hydrolysing, carboxymethyl-forming) | H2O + Acetyl-CoA + Glyoxalate -> CoA + H+ + L-Malate | cytosol | 2.3.3.9, 4.1.3.2 | RSP_1980 | -
rxn00161_c0: (S)-Malate:NADP+ oxidoreductase(oxaloacetate-decarboxylating) | NADP + L-Malate -> NADPH + CO2 + Pyruvate | cytosol | 1.1.1.40 | RSP_1217 and RSP_1593 | -

Genes: RSP_0407, RSP_0829, RSP_1292, RSP_1859, RSP_1217, RSP_1593, RSP_2294, RSP_1980, RSP_0392, RSP_3237